RNA polymerase - Marivivens sp. LCG002
KEGG pathway malc03020
Organism: Marivivens sp. LCG002 (Prokaryotes > Bacteria > Alphaproteobacteria > Marivivens)
Genes are placed on KEGG's reference pathway by orthology. The organism may not use every step.
Class: Genetic Information Processing > Transcription

Genes:
- rpoB (QQG91_01120): (GenBank) DNA-directed RNA polymerase subunit beta [K03043; EC 2.7.7.6]
- rpoC (QQG91_01125): (GenBank) DNA-directed RNA polymerase subunit beta' [K03046; EC 2.7.7.6]
- QQG91_01290: DNA-directed RNA polymerase subunit alpha [K03040; EC 2.7.7.6]
- rpoZ (QQG91_00925): (GenBank) DNA-directed RNA polymerase subunit omega [K03060; EC 2.7.7.6]
